Cardiolipin Biosynthesis CL(a-13:0/i-19:0/i-21:0/i-24:0)[rac] (SMP0468765)

Organism: Homo sapiens
Category: Metabolite Pathway / Metabolic

Description
Cardiolipin (CL) is an important component of the inner mitochondrial membrane where it constitutes about 20% of the total lipid composition. It is essential for the optimal function of numerous enzymes that are involved in mitochondrial energy metabolism (Wikipedia). Cardiolipin biosynthesis occurs mainly in the mitochondria, but there also exists an alternative synthesis route for CDP-diacylglycerol that takes place in the endoplasmic reticulum. This second route may supplement this pathway. All membrane-localized enzymes are coloured dark green in the image. First, dihydroxyacetone phosphate (or glycerone phosphate) from glycolysis is used by the cytosolic enzyme glycerol-3-phosphate dehydrogenase [NAD(+)] to synthesize sn-glycerol 3-phosphate. Second, the mitochondrial outer membrane enzyme glycerol-3-phosphate acyltransferase esterifies an acyl-group to the sn-1 position of sn-glycerol 3-phosphate to form 1-acyl-sn-glycerol 3-phosphate (lysophosphatidic acid or LPA). Third, the enzyme 1-acyl-sn-glycerol-3-phosphate acyltransferase converts LPA into phosphatidic acid (PA or 1,2-diacyl-sn-glycerol 3-phosphate) by esterifying an acyl-group to the sn-2 position of the glycerol backbone. PA is then transferred to the inner mitochondrial membrane to continue cardiolipin synthesis. Fourth, magnesium-dependent phosphatidate cytidylyltransferase catalyzes the conversion of PA into CDP-diacylglycerol. Fifth, CDP-diacylglycerol--glycerol-3-phosphate 3-phosphatidyltransferase synthesizes phosphatidylglycerophosphate (PGP). Sixth, phosphatidylglycerophosphatase and protein-tyrosine phosphatase dephosphorylates PGP to form phosphatidylglycerol (PG). Last, cardiolipin synthase catalyzes the synthesis of cardiolipin by transferring a phosphatidyl group from a second CDP-diacylglycerol to PG. It requires a divalent metal cation cofactor.

References
PMID 16678169, PMID 21173190, PMID 22409430, PMID 16460752, PMID 24549054, PMID 7772607, PMID 14702039, PMID 17974005